A KEGG organism pathway
Organism: Brucella anthropi ATCC 49188 (Prokaryotes > Bacteria > Alphaproteobacteria > Brucella)
Projected from a reference pathway through KEGG orthologs, so not all of it need apply to this organism.

Genes
- Oant_1194: 5-formyltetrahydrofolate cyclo-ligase [K01934; EC 6.3.3.2]
- Oant_2976: 5-formyltetrahydrofolate cyclo-ligase [K01934; EC 6.3.3.2]
- Oant_2980: 5-formyltetrahydrofolate cyclo-ligase [K01934; EC 6.3.3.2]
- Oant_1793: Dihydrofolate reductase [K00287; EC 1.5.1.3]
- Oant_2530: Glycine hydroxymethyltransferase [K00600; EC 2.1.2.1]
- Oant_1792: Thymidylate synthase [K00560; EC 2.1.1.45]
- Oant_0197: methionine synthase [K00548; EC 2.1.1.13]

The pathway described above: Folate transport and metabolism - Brucella anthropi ATCC 49188
KEGG pathway oan04981
Class: Organismal Systems > Digestive system
